One subsystem of SRR9274879.asm1 (Gibbons-Lab/2021_microbiome_course_data), a genome-scale metabolic model of an organism or community that the file does not name: 43 reactions and 27 genes.
The model file names no subsystems; reactions are grouped by the subsystem or pathway that their identifiers have in BiGG, VMH, KEGG or MetaCyc, so a group may be only a fragment of its pathway.

1. Assumed Passive Diffusion into Extracellular Space
   (R)-Propane-1,2-diol [cytosol] ⇌ (R)-Propane-1,2-diol [extracellular space]

2. L arabinitol transport via passive diffusion
   L Arabinitol [extracellular space] ⇌ L Arabinitol [cytosol]

3. 4 aminobutyrate reversible transport in via proton symport
   4-Aminobutanoate [extracellular space] + H+ [extracellular space] → 4-Aminobutanoate [cytosol] + H+ [cytosol]
   Genes: k141_74_79

4. Acetaldehyde reversible transport
   Acetaldehyde [extracellular space] ⇌ Acetaldehyde [cytosol]
   Genes: none (spontaneous)

5. N-acetyl-D-mannosamine transport via PTS
   N-Acetyl-D-mannosamine [extracellular space] + Phosphoenolpyruvate [cytosol] → N-Acetyl-D-mannosamine 6-phosphate [cytosol] + Pyruvate [cytosol]
   Genes: k141_89_16

6. N-acetylneuraminate proton symport
   N-Acetylneuraminate [extracellular space] + H+ [extracellular space] → N-Acetylneuraminate [cytosol] + H+ [cytosol]
   Genes: k141_65_19

7. 2 oxoglutarate reversible transport via symport
   2-Oxoglutarate [extracellular space] + H+ [extracellular space] → 2-Oxoglutarate [cytosol] + H+ [cytosol]
   Genes: k141_32_60 or k141_85_41

8. L alanine reversible transport via proton symport
   L-Alanine [extracellular space] + H+ [extracellular space] → L-Alanine [cytosol] + H+ [cytosol]
   Genes: k141_85_12

9. Alanine-Sodium symporter
   L-Alanine [extracellular space] + Sodium [extracellular space] → L-Alanine [cytosol] + Sodium [cytosol]
   Genes: k141_32_42 or k141_79_103 or k141_85_12

10. L arganine reversible transport via proton symport
   L-Arginine [extracellular space] + H+ [extracellular space] → L-Arginine [cytosol] + H+ [cytosol]
   Genes: k141_74_79 or k141_79_103

11. ARGtiDF
   L-Arginine [extracellular space] ⇌ L-Arginine [cytosol]
   Genes: k141_32_42 or k141_79_103

12. Benzoate transport (diffusion)
   Benzoate [extracellular space] ⇌ Benzoate [cytosol]
   Genes: none (spontaneous)

13. CO2 transporter via diffusion
   CO2 [extracellular space] ⇌ CO2 [cytosol]
   Genes: none (spontaneous)

14. Deoxycytidine transport in via proton symport
   Deoxycytidine [extracellular space] + H+ [extracellular space] → Deoxycytidine [cytosol] + H+ [cytosol]

15. Deoxyribose transport via ABC system
   ATP [cytosol] + Deoxyribose [extracellular space] + H2O [cytosol] → ADP [cytosol] + Deoxyribose [cytosol] + H+ [cytosol] + Phosphate [cytosol]
   Genes: k141_53_74

16. Iron  II  transport
   Fe2+ [extracellular space] → Fe2+ [cytosol]
   Genes: k141_48_63 or k141_95_9

17. Glycoaldehydye reversible transport
   Glycolaldehyde [extracellular space] ⇌ Glycolaldehyde [cytosol]

18. Glyceraldehyde facilitated diffusion
   D-Glyceraldehyde [extracellular space] ⇌ D-Glyceraldehyde [cytosol]
   Genes: k141_74_32

19. Glycolate transport via diffusion
   Glycolate [extracellular space] ⇌ Glycolate [cytosol]

20. Glycerol transport via channel
   Glycerol [cytosol] ⇌ Glycerol [extracellular space]
   Genes: k141_74_32

21. Glycine reversible transport via proton symport
   Glycine [extracellular space] + H+ [extracellular space] → Glycine [cytosol] + H+ [cytosol]
   Genes: k141_85_12 or k141_85_25

22. Guanine reversible transport via proton symport
   Guanine [extracellular space] + H+ [extracellular space] → Guanine [cytosol] + H+ [cytosol]
   Genes: k141_32_28

23. H2O transport via diffusion
   H2O [extracellular space] ⇌ H2O [cytosol]
   Genes: k141_74_32 (can also be spontaneous)

24. Hypoxanthine reversible transport via proton symport
   H+ [extracellular space] + Hypoxanthine [extracellular space] → H+ [cytosol] + Hypoxanthine [cytosol]
   Genes: k141_32_28

25. Potassium reversible transport  via proton symport
   H+ [extracellular space] + Potassium [extracellular space] → H+ [cytosol] + Potassium [cytosol]
   Genes: k141_27_28 or k141_27_29

26. L lysine reversible transport via proton symport
   H+ [extracellular space] + L-Lysine [extracellular space] → H+ [cytosol] + L-Lysine [cytosol]
   Genes: k141_74_79

27. LYStiDF
   L-Lysine [extracellular space] ⇌ L-Lysine [cytosol]
   Genes: k141_32_42 or k141_74_79 or k141_79_103

28. Maltotetraose transport via ABC system, EC 3.6.3
   ATP [cytosol] + H2O [cytosol] + Maltotetraose [extracellular space] → ADP [cytosol] + H+ [cytosol] + Maltotetraose [cytosol] + Phosphate [cytosol]
   Genes: k141_56_49 and k141_56_50

29. Maltose transport in via proton symport
   H+ [extracellular space] + Maltose [extracellular space] → H+ [cytosol] + Maltose [cytosol]
   Genes: k141_65_19

30. D mannose transport in via proton symport
   H+ [extracellular space] + D-Mannose [extracellular space] → H+ [cytosol] + D-Mannose [cytosol]
   Genes: k141_56_17 or k141_65_19 or k141_83_33

31. Sodium proton antiporter  HNA is 11
   H+ [extracellular space] + Sodium [cytosol] → H+ [cytosol] + Sodium [extracellular space]
   Genes: k141_51_10 or k141_85_23 or k141_95_34

32. Ammonia reversible transport
   Ammonium [extracellular space] ⇌ Ammonium [cytosol]
   Genes: k141_90_35

33. Octadecenoate  n C181  transport in via uniport
   Octadecenoate (n-C18:1) [extracellular space] ⇌ Octadecenoate (n-C18:1) [cytosol]

34. L proline reversible transport via proton symport
   H+ [extracellular space] + L-Proline [extracellular space] → H+ [cytosol] + L-Proline [cytosol]
   Genes: k141_1_35 or k141_85_25

35. Na+/Proline-L symporter
   Sodium [extracellular space] + L-Proline [extracellular space] → Sodium [cytosol] + L-Proline [cytosol]
   Genes: k141_1_35

36. Spermidine transport in via proton antiport
   H+ [extracellular space] + Spermidine [cytosol] → H+ [cytosol] + Spermidine [extracellular space]

37. Sucrose transport in via proton symport
   H+ [extracellular space] + Sucrose [extracellular space] → H+ [cytosol] + Sucrose [cytosol]
   Genes: k141_65_19

38. Uracil transport via facilated diffusion
   Uracil [extracellular space] ⇌ Uracil [cytosol]
   Genes: k141_86_35

39. Urea transport via facilitate diffusion
   Urea [extracellular space] ⇌ Urea [cytosol]
   Genes: k141_74_32

40. D xylose reversible transport
   D-Xylose [extracellular space] ⇌ D-Xylose [cytosol]
   Genes: k141_63_8 or k141_83_33

41. Ornithine transport via diffusion
   Ornithine [extracellular space] ⇌ Ornithine [cytosol]
   Genes: k141_32_42 or k141_79_103

42. Putrescine/ornithine antiporter
   Ornithine [cytosol] + Putrescine [extracellular space] ⇌ Ornithine [extracellular space] + Putrescine [cytosol]
   Genes: k141_32_42

43. Orntithine reversible transport in via proton symport
   H+ [extracellular space] + Ornithine [extracellular space] → H+ [cytosol] + Ornithine [cytosol]
   Genes: k141_74_79

Subsystem: Transport, extracellular